S-adenosyl-L-methionine salvage I in an organism or community that the file does not name
Subsystem of F_prausnitzii_A2165 (cumbof/muODE), a genome-scale metabolic model of an organism or community that the file does not name. It holds 4 reactions and 2 genes.

1. 5-Methyltetrahydropteroyltri-L-glutamate:L-homocysteine S-methyltransferase (rxn03052_c0), EC 2.1.1.14
   Homocysteine + 5-Methyltetrahydropteroyltri-L-glutamate => L-Methionine + Tetrahydropteroyltri-L-glutamate  (cytosol)
   KEGG R04405; MetaNetX MNXR101555

2. ATP:L-methionine S-adenosyltransferase (rxn00126_c0), EC 2.5.1.6
   H2O + ATP + L-Methionine => PPi + Phosphate + H+ + S-Adenosyl-L-methionine  (cytosol)
   Genes: CP022479_1_1187
   KEGG R00177; MetaNetX MNXR101407

3. 5-methyltetrahydropteroyltri-L-glutamate:L-selenohomocysteine Se-methyltransferase (rxn16206_c0), EC 2.1.1.13
   5-Methyltetrahydropteroyltri-L-glutamate + Selenohomocysteine <=> Tetrahydropteroyltri-L-glutamate + Selenomethionine  (cytosol)
   Genes: CP022479_1_1961

4. ATP:L-selenomethione S-adenosyltransferase (rxn03264_c0), EC 2.5.1.6
   H2O + ATP + Selenomethionine => PPi + Phosphate + H+ + Se-Adenosylselenomethionine  (cytosol)
   Genes: CP022479_1_1187
   KEGG R04771; MetaNetX MNXR104321

Genes: CP022479_1_1187, CP022479_1_1961